Path2Models BMID000000140882: Tryptophan metabolism
Organism: Streptococcus pyogenes serotype M1 (strain ATCC BAA-947 / MGAS5005)
4 reactions and 5 genes.
The model assigns no subsystems; reactions are grouped by the KEGG pathway of their KEGG reaction, so a group may be only a fragment of its pathway. Arrows are two-way because the pipeline did not curate directions.

1. Acetyl-CoA:acetyl-CoA C-acetyltransferase (MNXR341_i), EC 2.3.1.16, 2.3.1.9
   CoA + acetoacetyl-CoA(4-) <-> 2 acetyl-CoA(4-)  (intracellular)
   Genes: M5005_Spy_0119 or M5005_Spy_0432 or M5005_Spy_1344

2. Indole-3-acetamide amidohydrolase (MNXR55042_i), EC 3.5.1.4
   H2O + indole-3-acetamide <-> NH4(+) + indole-3-acetate  (intracellular)
   Genes: M5005_Spy_0705 or MetaCyc_GHFC_761_MONOMER

3. R04293 (MNXR4558_i)
   H2O + quinolinate(2-) <-> cis,cis-2-amino-3-(3-oxoprop-1-enyl)but-2-enedioate  (intracellular)

4. (S)-3-Hydroxybutanoyl-CoA hydro-lyase (MNXR1863_i), EC 4.2.1.-, 4.2.1.116, 4.2.1.17, 4.2.1.55
   H2O + crotonoyl-CoA(4-) <-> (S)-3-hydroxybutanoyl-CoA(4-)  (intracellular)